Generic genome-scale metabolic model of Homo sapiens (lalith747/se23ucab012-imat-metabolic-pipeline): Leukotriene metabolism (part 2 of 2)
Organism: Homo sapiens
170 reactions and 180 genes.

reaction | equation | compartment | EC | gene rule | PMID
long-chain-fatty-acid-CoA ligase (6,7-dihydro-5-oxo-LTB4) | 6,7-dihydro-5-oxo-LTB4 + ATP + CoA -> 5-oxo-12(R)-hydroxy-eicosa-(8E,10E,14Z)-trienoyl-CoA + AMP + PPi | mitochondria | 6.2.1.3 | ACSL4 or ACSBG1 or ACSL3 or ACSBG2 or SLC27A2 or ACSL1 or ACSL6 or ACSL5 | 9784915
acyl-CoA oxidase (5-oxo-12(R)-hydroxy-eicosa-(8E,10E,14Z)-trienoyl-CoA) | 5-oxo-12(R)-hydroxy-eicosa-(8E,10E,14Z)-trienoyl-CoA + O2 -> 5-oxo-12(R)-hydroxy-eicosa-(2E,8E,10E,14Z)-tetraenoyl-CoA + H2O2 | mitochondria | 1.3.3.6 | ACOX3 or ACOX1 | 7649996
hydroxyacyl-CoA dehydrogenase trifunctional multienzyme complex | 5-oxo-12(R)-hydroxy-eicosa-(2E,8E,10E,14Z)-tetraenoyl-CoA + H2O -> 3(S),12(R)-dihydroxy-5-oxo-eicosa-(8E,10E,14Z)-trienoyl-CoA | mitochondria | 4.2.1.17 | HADHA | 7649996
3-hydroxyacyl-CoA dehydrogenase | 3(S),12(R)-dihydroxy-5-oxo-eicosa-(8E,10E,14Z)-trienoyl-CoA + NAD+ -> 3,5-dioxo-12(R)-hydroxy-eicosa-(8E,10E,14Z)-trienoyl-CoA + H+ + NADH | mitochondria | 1.1.1.35, 1.1.1.211 | HSD17B10 and HADHA and HADH | 7649996
acetyl-CoA C-acyltransferase | 3,5-dioxo-12(R)-hydroxy-eicosa-(8E,10E,14Z)-trienoyl-CoA + CoA -> 3-oxo-10(R)-hydroxy-octadeca-(6E,8E,12Z)-trienoyl-CoA + acetyl-CoA | mitochondria | 2.3.1.16, 1.1.1.211 | HADHA and HADHB and ACAA2 | 7649996
palmitoyl-CoA hydrolase (3-oxo-10(R)-hydroxy-octadeca-(6E,8E,12Z)-trienoyl-CoA) | 3-oxo-10(R)-hydroxy-octadeca-(6E,8E,12Z)-trienoyl-CoA + H2O -> 3-oxo-10(R)-hydroxy-octadeca-(6E,8E,12Z)-trienoate + CoA + H+ | mitochondria | 3.1.2.2 | ACOT7 or ACOT2 or BAAT or ACOT4 or ACOT1 or ACOT6 | 11673457
cytochrome P450 (5-oxo-6-trans-LTB4) | 5-oxo-6-trans-LTB4 + H+ + NADPH <-> 6,7-dihydro-5-oxo-LTB4 + NADP+ | endoplasmic reticulum | - | CYP3A43 or CYP2D6 or CYP3A5 or CYP2E1 or CYP2J2 or CYP1B1 or CYP2C9 or CYP2C8 or CYP1A1 or CYP1A2 or CYP4B1 or CYP2U1 or CYP3A4 or CYP2S1 or CYP4F11 or CYP4Z1 or CYP4F12 or CYP4F8 or CYP2F1 or CYP2A13 or CYP2A7 or CYP2A6 | -
unspecific monooxygenase (6,7-dihydro-5-oxo-LTB4) | 6,7-dihydro-5-oxo-LTB4 + H+ + NADPH <-> 6,7-dihydro-LTB4 + NADP+ | endoplasmic reticulum | 1.14.14.1 | CYP3A43 or CYP2D6 or CYP3A5 or CYP2C18 or CYP2E1 or CYP2J2 or CYP1B1 or CYP2C9 or CYP2C8 or CYP1A1 or CYP1A2 or CYP4B1 or CYP2U1 or CYP3A4 or CYP2C19 or CYP2S1 or CYP4F11 or CYP4Z1 or CYP2B6 or CYP2F1 or CYP2A13 or CYP2A7 or CYP2A6 | 9694844
long-chain-fatty-acid-CoA ligase (6,7-dihydro-5-oxo-LTB4) | 6,7-dihydro-5-oxo-LTB4 + ATP + CoA -> 5-oxo-12(R)-hydroxy-eicosa-(8E,10E,14Z)-trienoyl-CoA + AMP + PPi | endoplasmic reticulum | 6.2.1.3 | ACSL4 or ACSBG1 or ACSL3 or ACSBG2 or SLC27A2 or ACSL1 or ACSL6 or ACSL5 | 9784915
cytochrome P450 (5-oxo-6-trans-LTB4) | 5-oxo-6-trans-LTB4 + H+ + NADPH <-> 6,7-dihydro-5-oxo-LTB4 + NADP+ | peroxisome | - | CYP3A43 or CYP2D6 or CYP3A5 or CYP2C18 or CYP2E1 or CYP2J2 or CYP1B1 or CYP2C9 or CYP2C8 or CYP1A1 or CYP1A2 or CYP4B1 or CYP2U1 or CYP3A4 or CYP3A7 or CYP2S1 or CYP4F11 or CYP4Z1 or CYP4F12 or CYP4F8 or CYP2B6 or CYP2F1 or CYP2A13 or CYP2A7 or CYP2A6 | -
unspecific monooxygenase (6,7-dihydro-5-oxo-LTB4) | 6,7-dihydro-5-oxo-LTB4 + H+ + NADPH <-> 6,7-dihydro-LTB4 + NADP+ | peroxisome | 1.14.14.1 | CYP3A43 or CYP2D6 or CYP3A5 or CYP2C18 or CYP2E1 or CYP2J2 or CYP1B1 or CYP2C8 or CYP1A1 or CYP1A2 or CYP4B1 or CYP2U1 or CYP3A4 or CYP2C19 or CYP2S1 or CYP4F11 or CYP4Z1 or CYP4F12 or CYP2B6 or CYP2F1 or CYP2A13 or CYP2A7 or CYP2A6 | 9694844
long-chain-fatty-acid-CoA ligase (6,7-dihydro-5-oxo-LTB4) | 6,7-dihydro-5-oxo-LTB4 + ATP + CoA -> 5-oxo-12(R)-hydroxy-eicosa-(8E,10E,14Z)-trienoyl-CoA + AMP + PPi | peroxisome | 6.2.1.3 | ACSL4 or ACSBG1 or ACSL3 or ACSBG2 or SLC27A2 or ACSL1 or ACSL6 or ACSL5 | 9784915
acyl-CoA oxidase (5-oxo-12(R)-hydroxy-eicosa-(8E,10E,14Z)-trienoyl-CoA) | 5-oxo-12(R)-hydroxy-eicosa-(8E,10E,14Z)-trienoyl-CoA + FAD -> 5-oxo-12(R)-hydroxy-eicosa-(2E,8E,10E,14Z)-tetraenoyl-CoA + FADH2 | peroxisome | 1.3.3.6 | ACOX3 or ACOX1 | 7649996
enoyl-CoA hydratase (5-oxo-12(R)-hydroxy-eicosa-(2E,8E,10E,14Z)-tetraenoyl-CoA) | 5-oxo-12(R)-hydroxy-eicosa-(2E,8E,10E,14Z)-tetraenoyl-CoA + H2O -> 3(S),12(R)-dihydroxy-5-oxo-eicosa-(8E,10E,14Z)-trienoyl-CoA | peroxisome | 4.2.1.17 | HADHA and EHHADH and ECI1 and ECI2 | 7649996
3-hydroxyacyl-CoA dehydrogenase | 3(S),12(R)-dihydroxy-5-oxo-eicosa-(8E,10E,14Z)-trienoyl-CoA + NAD+ -> 3,5-dioxo-12(R)-hydroxy-eicosa-(8E,10E,14Z)-trienoyl-CoA + H+ + NADH | peroxisome | 1.1.1.35, 1.1.1.211 | ACAA1 and EHHADH and HSD17B4 | 7649996
acetyl-CoA C-acyltransferase | 3,5-dioxo-12(R)-hydroxy-eicosa-(8E,10E,14Z)-trienoyl-CoA + CoA -> 3-oxo-10(R)-hydroxy-octadeca-(6E,8E,12Z)-trienoyl-CoA + acetyl-CoA | peroxisome | 2.3.1.16 | ACAA1 and MYO5B | 7649996
palmitoyl-CoA hydrolase (3-oxo-10(R)-hydroxy-octadeca-(6E,8E,12Z)-trienoyl-CoA) | 3-oxo-10(R)-hydroxy-octadeca-(6E,8E,12Z)-trienoyl-CoA + H2O -> 3-oxo-10(R)-hydroxy-octadeca-(6E,8E,12Z)-trienoate + CoA + H+ | peroxisome | 3.1.2.2 | ACOT7 or ACOT2 or BAAT or ACOT4 or ACOT1 or ACOT6 | 11673457
5-oxo-(6E)-12-epi-LTB4 to 5-oxo-12-HETE conversion | 5-oxo-(6E)-12-epi-LTB4 <-> 5-oxo-12-HETE | cytosol | - | - | 1326548, 7929234
carbonyl reductase (NADPH) (5-oxo-(6E)-12-epi-LTB4) | 5-oxo-(6E)-12-epi-LTB4 + H+ + NADPH <-> 6-trans-12-epi-LTB4 + NADP+ | cytosol | 1.1.1.184 | DHRS4 or CBR1 or CBR3 | 9694844
carbonyl reductase (NADPH) (5-oxo-(6E)-12-epi-LTB4) | 5-oxo-(6E)-12-epi-LTB4 + H+ + NADPH <-> 6-trans-12-epi-LTB4 + NADP+ | mitochondria | 1.1.1.184 | DHRS4 or CBR1 or CBR3 | 9694844
carbonyl reductase (NADPH) (5-oxo-(6E)-12-epi-LTB4) | 5-oxo-(6E)-12-epi-LTB4 + H+ + NADPH <-> 6-trans-12-epi-LTB4 + NADP+ | peroxisome | 1.1.1.184 | DHRS4 or CBR1 or CBR3 | 9694844
unspecific monooxygenase (5-oxo-(6E)-12-epi-LTB4) | 5-oxo-(6E)-12-epi-LTB4 + H+ + NADPH <-> 6,7-dihydro-5-oxo-12-epi-LTB4 + NADP+ | cytosol | 1.14.14.1 | CYP3A43 or CYP2D6 or CYP3A5 or CYP2E1 or CYP2J2 or CYP1B1 or CYP2C9 or CYP2C8 or CYP1A1 or CYP1A2 or CYP4B1 or CYP2U1 or CYP3A4 or CYP3A7 or CYP2C19 or CYP2S1 or CYP4F11 or CYP4Z1 or CYP4F12 or CYP4F8 or CYP2B6 or CYP2F1 or CYP2A13 or CYP2A7 or CYP2A6 | 9694844
6,7-dihydro-12-epi-LTB4 oxidation | 6,7-dihydro-12-epi-LTB4 + NADP+ <-> 6,7-dihydro-5-oxo-12-epi-LTB4 + H+ + NADPH | cytosol | - | - | -
long-chain-fatty-acid-CoA ligase (6,7-dihydro-5-oxo-12-epi-LTB4) | 6,7-dihydro-5-oxo-12-epi-LTB4 + ATP + CoA -> 5-oxo-12(S)-hydroxy-eicosa-(8E,10E,14Z)-trienoyl-CoA + AMP + PPi | cytosol | 6.2.1.3 | ACSL4 or ACSBG1 or ACSL3 or ACSBG2 or SLC27A2 or ACSL1 or ACSL6 or ACSL5 | 9784915
unspecific monooxygenase (5-oxo-(6E)-12-epi-LTB4) | 5-oxo-(6E)-12-epi-LTB4 + H+ + NADPH <-> 6,7-dihydro-5-oxo-12-epi-LTB4 + NADP+ | mitochondria | 1.14.14.1 | CYP3A43 or CYP2D6 or CYP3A5 or CYP2E1 or CYP2J2 or CYP1B1 or CYP2C9 or CYP2C8 or CYP1A1 or CYP1A2 or CYP4B1 or CYP2U1 or CYP3A4 or CYP3A7 or CYP2C19 or CYP2S1 or CYP4F11 or CYP4Z1 or CYP4F12 or CYP4F8 or CYP2B6 or CYP2F1 or CYP2A13 or CYP2A7 or CYP2A6 | 9694844
6,7-dihydro-12-epi-LTB4 oxidation | 6,7-dihydro-12-epi-LTB4 + NADP+ <-> 6,7-dihydro-5-oxo-12-epi-LTB4 + H+ + NADPH | mitochondria | - | - | -
long-chain-fatty-acid-CoA ligase (6,7-dihydro-5-oxo-12-epi-LTB4) | 6,7-dihydro-5-oxo-12-epi-LTB4 + ATP + CoA -> 5-oxo-12(S)-hydroxy-eicosa-(8E,10E,14Z)-trienoyl-CoA + AMP + PPi | mitochondria | 6.2.1.3 | ACSL4 or ACSBG1 or ACSL3 or ACSBG2 or SLC27A2 or ACSL1 or ACSL6 or ACSL5 | 9784915
acyl-CoA oxidase (5-oxo-12(S)-hydroxy-eicosa-(8E,10E,14Z)-trienoyl-CoA) | 5-oxo-12(S)-hydroxy-eicosa-(8E,10E,14Z)-trienoyl-CoA + O2 -> 5-oxo-12(S)-hydroxy-eicosa-(2E,8E,10E,14Z)-tetraenoyl-CoA + H2O2 | mitochondria | 1.3.3.6 | ACOX3 or ACOX1 | 7649996
hydroxyacyl-CoA dehydrogenase trifunctional multienzyme complex | 5-oxo-12(S)-hydroxy-eicosa-(2E,8E,10E,14Z)-tetraenoyl-CoA + H2O -> 3(S),12(S)-dihydroxy-5-oxo-eicosa-(8E,10E,14Z)-trienoyl-CoA | mitochondria | 4.2.1.17 | HADHA | 7649996
3-hydroxyacyl-CoA dehydrogenase | 3(S),12(S)-dihydroxy-5-oxo-eicosa-(8E,10E,14Z)-trienoyl-CoA + NAD+ -> 3,5-dioxo-12(S)-hydroxy-eicosa-(8E,10E,14Z)-trienoyl-CoA + H+ + NADH | mitochondria | 1.1.1.35, 1.1.1.211 | HSD17B10 and HADHA and HADH | 7649996
acetyl-CoA C-acyltransferase | 3,5-dioxo-12(S)-hydroxy-eicosa-(8E,10E,14Z)-trienoyl-CoA + CoA -> 3-oxo-10(S)-hydroxy-octadeca-(6E,8E,12Z)-trienoyl-CoA + acetyl-CoA | mitochondria | 2.3.1.16, 1.1.1.211 | HADHA and HADHB and ACAA2 | 7649996
palmitoyl-CoA hydrolase (3-oxo-10(S)-hydroxy-octadeca-(6E,8E,12Z)-trienoyl-CoA) | 3-oxo-10(S)-hydroxy-octadeca-(6E,8E,12Z)-trienoyl-CoA + H2O -> 3-oxo-10(S)-hydroxy-octadeca-(6E,8E,12Z)-trienoate + CoA + H+ | mitochondria | 3.1.2.2 | ACOT7 or ACOT2 or BAAT or ACOT4 or ACOT1 or ACOT6 | 11673457
unspecific monooxygenase (5-oxo-(6E)-12-epi-LTB4) | 5-oxo-(6E)-12-epi-LTB4 + H+ + NADPH <-> 6,7-dihydro-5-oxo-12-epi-LTB4 + NADP+ | endoplasmic reticulum | 1.14.14.1 | CYP3A43 or CYP2D6 or CYP3A5 or CYP2E1 or CYP2J2 or CYP1B1 or CYP2C9 or CYP2C8 or CYP1A1 or CYP1A2 or CYP4B1 or CYP2U1 or CYP3A4 or CYP3A7 or CYP2C19 or CYP2S1 or CYP4F11 or CYP4Z1 or CYP4F12 or CYP4F8 or CYP2B6 or CYP2F1 or CYP2A13 or CYP2A7 or CYP2A6 | 9694844
long-chain-fatty-acid-CoA ligase (6,7-dihydro-5-oxo-12-epi-LTB4) | 6,7-dihydro-5-oxo-12-epi-LTB4 + ATP + CoA -> 5-oxo-12(S)-hydroxy-eicosa-(8E,10E,14Z)-trienoyl-CoA + AMP + PPi | endoplasmic reticulum | 6.2.1.3 | ACSL4 or ACSBG1 or ACSL3 or ACSBG2 or SLC27A2 or ACSL1 or ACSL6 or ACSL5 | 9784915
unspecific monooxygenase (5-oxo-(6E)-12-epi-LTB4) | 5-oxo-(6E)-12-epi-LTB4 + H+ + NADPH <-> 6,7-dihydro-5-oxo-12-epi-LTB4 + NADP+ | peroxisome | 1.14.14.1 | CYP3A43 or CYP2D6 or CYP3A5 or CYP2C18 or CYP2E1 or CYP2J2 or CYP1B1 or CYP2C8 or CYP1A1 or CYP1A2 or CYP4B1 or CYP2U1 or CYP3A4 or CYP3A7 or CYP2C19 or CYP2S1 or CYP4F11 or CYP4Z1 or CYP4F12 or CYP2B6 or CYP2F1 or CYP2A13 or CYP2A7 or CYP2A6 | 9694844
6,7-dihydro-12-epi-LTB4 oxidation | 6,7-dihydro-12-epi-LTB4 + NADP+ <-> 6,7-dihydro-5-oxo-12-epi-LTB4 + H+ + NADPH | peroxisome | - | - | -
long-chain-fatty-acid-CoA ligase (6,7-dihydro-5-oxo-12-epi-LTB4) | 6,7-dihydro-5-oxo-12-epi-LTB4 + ATP + CoA -> 5-oxo-12(S)-hydroxy-eicosa-(8E,10E,14Z)-trienoyl-CoA + AMP + PPi | peroxisome | 6.2.1.3 | ACSL4 or ACSBG1 or ACSL3 or ACSBG2 or SLC27A2 or ACSL1 or ACSL6 or ACSL5 | 9784915
acyl-CoA oxidase 3, pristanoyl | 5-oxo-12(S)-hydroxy-eicosa-(8E,10E,14Z)-trienoyl-CoA + FAD -> 5-oxo-12(S)-hydroxy-eicosa-(2E,8E,10E,14Z)-tetraenoyl-CoA + FADH2 | peroxisome | 1.3.3.6 | ACOX3 | 7649996
enoyl-CoA hydratase (5-oxo-12(S)-hydroxy-eicosa-(2E,8E,10E,14Z)-tetraenoyl-CoA) | 5-oxo-12(S)-hydroxy-eicosa-(2E,8E,10E,14Z)-tetraenoyl-CoA + H2O -> 3(S),12(S)-dihydroxy-5-oxo-eicosa-(8E,10E,14Z)-trienoyl-CoA | peroxisome | 4.2.1.17 | HADHA and EHHADH and ECI1 and ECI2 | 7649996
3-hydroxyacyl-CoA dehydrogenase | 3(S),12(S)-dihydroxy-5-oxo-eicosa-(8E,10E,14Z)-trienoyl-CoA + NAD+ -> 3,5-dioxo-12(S)-hydroxy-eicosa-(8E,10E,14Z)-trienoyl-CoA + H+ + NADH | peroxisome | 1.1.1.35, 1.1.1.211 | ACAA1 and EHHADH and HSD17B4 | 7649996
acetyl-CoA C-acyltransferase | 3,5-dioxo-12(S)-hydroxy-eicosa-(8E,10E,14Z)-trienoyl-CoA + CoA -> 3-oxo-10(S)-hydroxy-octadeca-(6E,8E,12Z)-trienoyl-CoA + acetyl-CoA | peroxisome | 2.3.1.16 | ACAA1 and MYO5B | 7649996
palmitoyl-CoA hydrolase (3-oxo-10(S)-hydroxy-octadeca-(6E,8E,12Z)-trienoyl-CoA) | 3-oxo-10(S)-hydroxy-octadeca-(6E,8E,12Z)-trienoyl-CoA + H2O -> 3-oxo-10(S)-hydroxy-octadeca-(6E,8E,12Z)-trienoate + CoA + H+ | peroxisome | 3.1.2.2 | ACOT7 or ACOT2 or BAAT or ACOT4 or ACOT1 or ACOT6 | 11673457
leukotriene-B4 20-monooxygenase (10,11-dihydro-LTB4) | 10,11-dihydro-LTB4 + H+ + NADPH + O2 -> 20-OH-10,11-dihydro-LTB4 + H2O + NADP+ | endoplasmic reticulum | 1.14.14.94 | CYP4F11 or CYP4F22 or CYP4F2 or CYP4F8 or CYP4F3 | 9862787, 8244977
leukotriene-B4 20-monooxygenase (20-OH-10,11-dihydro-LTB4) | 20-OH-10,11-dihydro-LTB4 + H+ + NADPH + O2 -> 10,11-dihydro-20-dihydroxy-LTB4 + H2O + NADP+ | endoplasmic reticulum | 1.14.14.94 | CYP4F11 or CYP4F22 or CYP4F2 or CYP4F8 or CYP4F3 | 9862787, 8244977
leukotriene-B4 20-monooxygenase (10,11-dihydro-20-dihydroxy-LTB4) | 10,11-dihydro-20-dihydroxy-LTB4 + H+ + NADPH + O2 -> 10,11-dihydro-20-trihydroxy-LTB4 + H2O + NADP+ | endoplasmic reticulum | 1.14.14.94 | CYP4F11 or CYP4F22 or CYP4F2 or CYP4F8 or CYP4F3 | 9862787, 8244977
carbonyl reductase (NADPH) (20-COOH-10,11-dihydro-LTB4) | 20-COOH-10,11-dihydro-LTB4 + NADP+ -> 20-COOH-LTB4 + H+ + NADPH | mitochondria | 1.1.1.184 | DHRS4 or CBR1 or CBR3 | 9862787, 8847485
20-COOH-LTB4 oxidation | 20-COOH-LTB4 + CoA + FAD + H2O + NAD+ -> 18-COOH-LTB4 + acetyl-CoA + FADH2 + H+ + NADH | mitochondria | - | - | -
long-chain-fatty-acid-CoA ligase (20-COOH-LTB4) | 20-COOH-LTB4 + ATP + CoA -> 20-CoA-20-oxo-LTB4 + AMP + PPi | mitochondria | 6.2.1.3 | ACSL4 or ACSBG1 or ACSL3 or ACSBG2 or SLC27A2 or ACSL1 or ACSL6 or ACSL5 | 9784915
acyl-CoA oxidase (20-CoA-20-oxo-LTB4) | 20-CoA-20-oxo-LTB4 + O2 -> (18E)-20-oxo-20-CoA-LTB4 + H2O2 | mitochondria | 1.3.3.6 | ACADVL or ACADL or ACAD9 | 12054595
hydroxyacyl-CoA dehydrogenase trifunctional multienzyme complex | (18E)-20-oxo-20-CoA-LTB4 + H2O -> 20-CoA-20-oxo-18r-hydroxy-LTB4 | mitochondria | 4.2.1.17 | HADHA | 12054595
3-hydroxyacyl-CoA dehydrogenase (20-CoA-20-oxo-18r-hydroxy-LTB4) | 20-CoA-20-oxo-18r-hydroxy-LTB4 + NAD+ -> 18,20-dioxo-20-CoA-LTB4 + H+ + NADH | mitochondria | 1.1.1.35, 1.1.1.211 | HSD17B10 and HADHA and HADH | 12054595
acetyl-CoA C-acyltransferase (18,20-dioxo-20-CoA-LTB4) | 18,20-dioxo-20-CoA-LTB4 + CoA -> 18-CoA-18-oxo-dinor-LTB4 + acetyl-CoA | mitochondria | 2.3.1.16, 1.1.1.211 | HADHA and HADHB and ACAA2 | 12054595
palmitoyl-CoA hydrolase (18-CoA-18-oxo-dinor-LTB4) | 18-CoA-18-oxo-dinor-LTB4 + H2O -> CoA + H+ + omega-carboxy-trinor-LTB4 | mitochondria | 3.1.2.2 | ACOT7 or ACOT2 or BAAT or ACOT4 or ACOT1 or ACOT6 | 11673457
carbonyl reductase (NADPH) (20-COOH-10,11-dihydro-LTB4) | 20-COOH-10,11-dihydro-LTB4 + NADP+ -> 20-COOH-LTB4 + H+ + NADPH | peroxisome | 1.1.1.184 | DHRS4 or CBR1 or CBR3 | 9862787, 8847485
long-chain-fatty-acid-CoA ligase (20-COOH-LTB4) | 20-COOH-LTB4 + ATP + CoA -> 20-CoA-20-oxo-LTB4 + AMP + PPi | peroxisome | 6.2.1.3 | ACSL4 or ACSBG1 or ACSL3 or ACSBG2 or SLC27A2 or ACSL1 or ACSL6 or ACSL5 | 9784915
acyl-CoA oxidase (20-CoA-20-oxo-LTB4) | 20-CoA-20-oxo-LTB4 + FAD -> (18E)-20-oxo-20-CoA-LTB4 + FADH2 | peroxisome | 1.3.3.6 | ACOX3 or ACOX1 | 12054595
enoyl-CoA hydratase ((18E)-20-oxo-20-CoA-LTB4) | (18E)-20-oxo-20-CoA-LTB4 + H2O -> 20-CoA-20-oxo-18r-hydroxy-LTB4 | peroxisome | 4.2.1.17 | HADHA and EHHADH and ECI1 and ECI2 | 12054595
3-hydroxyacyl-CoA dehydrogenase (20-CoA-20-oxo-18r-hydroxy-LTB4) | 20-CoA-20-oxo-18r-hydroxy-LTB4 + NAD+ -> 18,20-dioxo-20-CoA-LTB4 + H+ + NADH | peroxisome | 1.1.1.35, 1.1.1.211 | ACAA1 and EHHADH and HSD17B4 | 12054595
acetyl-CoA C-acyltransferase (18,20-dioxo-20-CoA-LTB4) | 18,20-dioxo-20-CoA-LTB4 + CoA -> 18-CoA-18-oxo-dinor-LTB4 + acetyl-CoA | peroxisome | 2.3.1.16 | ACAA1 and MYO5B | 12054595
palmitoyl-CoA hydrolase (18-CoA-18-oxo-dinor-LTB4) | 18-CoA-18-oxo-dinor-LTB4 + H2O -> CoA + H+ + omega-carboxy-trinor-LTB4 | peroxisome | 3.1.2.2 | ACOT7 or ACOT2 or BAAT or ACOT4 or ACOT1 or ACOT6 | 11673457
long-chain-fatty-acid-CoA ligase (20-COOH-LTB4) | 20-COOH-LTB4 + ATP + CoA -> 20-CoA-20-oxo-LTB4 + AMP + PPi | endoplasmic reticulum | 6.2.1.3 | ACSL4 or ACSBG1 or ACSL3 or ACSBG2 or SLC27A2 or ACSL1 or ACSL6 or ACSL5 | 9784915
long-chain-fatty-acid-CoA ligase (10,11-dihydro-LTB4) | 10,11-dihydro-LTB4 + ATP + CoA -> 10,11-dihydro-LTB4-CoA + AMP + PPi | endoplasmic reticulum | 6.2.1.3 | ACSL4 or ACSBG1 or ACSL3 or ACSBG2 or SLC27A2 or ACSL1 or ACSL6 or ACSL5 | 9784915
leukotriene-E4 20-monooxygenase (leukotriene E4) | H+ + leukotriene E4 + NADPH + O2 -> 20-hydroxy-LTE4 + H2O + NADP+ | peroxisome | 1.14.13.34 | - | 12054595
alcohol dehydrogenase (20-hydroxy-LTE4) | 20-hydroxy-LTE4 + NAD+ -> 20-oxo-LTE4 + H+ + NADH | peroxisome | 1.1.1.1 | ADHFE1 or ADH6 or ADH1A or ADH7 or ADH5 or ADH4 or ADH1C | 12054595
aldehyde dehydrogenase (NAD(+)) (20-oxo-LTE4) | 20-oxo-LTE4 + H2O + NAD+ -> 20-COOH-LTE4 + 2 H+ + NADH | peroxisome | 1.2.1.3 | ALDH3A2 or ALDH2 or ALDH1B1 or ALDH9A1 or ALDH7A1 | 12054595
long-chain-fatty-acid-CoA ligase (20-COOH-LTE4) | 20-COOH-LTE4 + ATP + CoA -> 20-COOH-LTE4-CoA + AMP + PPi | peroxisome | 6.2.1.3 | ACSL4 or ACSBG1 or ACSL3 or ACSBG2 or SLC27A2 or ACSL1 or ACSL6 or ACSL5 | 9784915
acyl-CoA oxidase (20-COOH-LTE4-CoA) | 20-COOH-LTE4-CoA + FAD -> (18E)-20-oxo-20-CoA-LTE4 + FADH2 | peroxisome | 1.3.3.6 | ACOX3 or ACOX1 | 12054595
enoyl-CoA hydratase ((18E)-20-oxo-20-CoA-LTE4) | (18E)-20-oxo-20-CoA-LTE4 + H2O -> 18(R)-hydroxy-20-oxo-20-CoA-LTE4 | peroxisome | 4.2.1.17 | HADHA and EHHADH and ECI1 and ECI2 | 12054595
3-hydroxyacyl-CoA dehydrogenase (18(R)-hydroxy-20-oxo-20-CoA-LTE4) | 18(R)-hydroxy-20-oxo-20-CoA-LTE4 + NAD+ -> 20-COOH-18-oxo-LTE4-CoA + H+ + NADH | peroxisome | 1.1.1.35, 1.1.1.211 | ACAA1 and EHHADH and HSD17B4 | 12054595, 12054595
acetyl-CoA C-acyltransferase (20-COOH-18-oxo-LTE4-CoA) | 20-COOH-18-oxo-LTE4-CoA + CoA -> acetyl-CoA + omega-COOH-dinor-LTE4-CoA | peroxisome | 2.3.1.16 | ACAA1 and MYO5B | 12054595
palmitoyl-CoA hydrolase (18-COOH-LTE4) | 18-COOH-LTE4 + CoA + H+ <-> H2O + omega-COOH-dinor-LTE4-CoA | peroxisome | 3.1.2.2 | ACOT7 or ACOT2 or BAAT or ACOT4 or ACOT1 or ACOT6 | 11673457
acyl-CoA oxidase (omega-COOH-dinor-LTE4-CoA) | FAD + omega-COOH-dinor-LTE4-CoA -> 18-COOH-(16E)-dinor-LTE5-CoA + FADH2 | peroxisome | 1.3.3.6 | ACAA1 or ACOX3 or ACOX1 or ACOX2 | 12054595
2,4-dienoyl-CoA reductase (18-COOH-(15E)-dinor-LTE4-CoA) | 18-COOH-(15E)-dinor-LTE4-CoA + NADP+ <-> 18-COOH-(16E)-dinor-LTE5-CoA + H+ + NADPH | peroxisome | 1.3.1.34 | DECR2 | 12054595
Delta(3)-Delta(2)-enoyl-CoA isomerase (16e-18-oxo-18-CoA-dinor-LTE4) | 16e-18-oxo-18-CoA-dinor-LTE4 <-> 18-COOH-(15E)-dinor-LTE4-CoA | peroxisome | 5.3.3.8 | HADHA and EHHADH and ECI1 and ECI2 | 12054595
enoyl-CoA hydratase (16e-18-oxo-18-CoA-dinor-LTE4) | 16e-18-oxo-18-CoA-dinor-LTE4 + H2O -> 16(S)-hydroxy-18-oxo-18-CoA-LTE4 | peroxisome | 4.2.1.17 | HADHA and EHHADH and ECI1 and ECI2 | 12054595
3-hydroxyacyl-CoA dehydrogenase (16(S)-hydroxy-18-oxo-18-CoA-LTE4) | 16(S)-hydroxy-18-oxo-18-CoA-LTE4 + NAD+ -> 16,18-oxo-18-CoA-dinor-LTE4 + H+ + NADH | peroxisome | 1.1.1.35, 1.1.1.211 | ACAA1 and EHHADH and HSD17B4 | 12054595, 12054595
acetyl-CoA C-acyltransferase (16e-18-oxo-18-CoA-dinor-LTE4) | 16e-18-oxo-18-CoA-dinor-LTE4 + CoA + H2O -> acetyl-CoA + 5 H+ + omega-COOH-tetranor-LTE3-CoA | peroxisome | 2.3.1.16 | ACAA1 and MYO5B | -
choloyl-CoA hydrolase (omega-COOH-tetranor-LTE3-CoA) | H+ + H2O + omega-COOH-tetranor-LTE3-CoA -> CoA + omega-COOH-tetranor-LTE3 | peroxisome | 3.1.2.27, 2.3.1.65 | ACOT8 or BAAT | -
acyl-CoA oxidase (omega-COOH-tetranor-LTE3-CoA) | FAD + 3 H+ + omega-COOH-tetranor-LTE3-CoA -> (13E)-tetranor-16-oxo-16-CoA-LTE4 + FADH2 | peroxisome | 1.3.3.6 | ACOX3 or ACOX1 | -
palmitoyl-CoA hydrolase ((13E)-tetranor-16-oxo-16-CoA-LTE4) | (13E)-tetranor-16-oxo-16-CoA-LTE4 + H2O -> (13E)-tetranor-16-carboxy-LTE4 + CoA + H+ | peroxisome | 3.1.2.2 | ACOT7 or ACOT2 or BAAT or ACOT4 or ACOT1 or ACOT6 | 11673457